# D-Amino acid metabolism - Cronobacter sakazakii Sp291
KEGG pathway csz00470
Organism: Cronobacter sakazakii Sp291 (Prokaryotes > Bacteria > Enterobacteria > Cronobacter)
Projected from a reference pathway through KEGG orthologs, so not all of it need apply to this organism.
Class: Metabolism > Metabolism of other amino acids

Reactions
* L-Arginine <=> D-Arginine (R00567, EC 5.1.1.10). Catalysed by amino-acid racemase: CSSP291_02395.
* L-Alanine <=> D-Alanine (R00401, EC 5.1.1.1). Catalysed by alanine racemase: alr (CSSP291_00450), dadX (CSSP291_07170).
* D-Alanine => D-Alanyl-D-alanine. ATP + 2 D-Alanine <=> ADP + Orthophosphate + D-Alanyl-D-alanine (R01150, EC 6.3.2.4). Catalysed by D-alanine-D-alanine ligase: ddl (CSSP291_15025), ddl (CSSP291_13920).
* L-Glutamine <=> D-Glutamine (R00579, EC 5.1.1.10). Catalysed by amino-acid racemase: CSSP291_02395.
* D-Glutamine => D-Glutamate. D-Glutamine + H2O <=> D-Glutamate + Ammonia (R01579, EC 3.5.1.2). Catalysed by glutaminase: CSSP291_08710.
* D-Glutamate => UDP-N-acetylmuramoyl-L-alanyl-D-glutamate. ATP + UDP-N-acetylmuramoyl-L-alanine + D-Glutamate <=> ADP + Orthophosphate + UDP-N-acetylmuramoyl-L-alanyl-D-glutamate (R02783, EC 6.3.2.9). Catalysed by UDP-N-acetylmuramoylalanine--D-glutamate ligase: murD (CSSP291_15045).
* N-Acetyl-D-glutamate <=> N-Acetyl-L-glutamate (R13097, EC 5.1.1.25). Catalysed by L-Ala-D/L-Glu epimerase / N-acetyl-D-glutamate racemase: CSSP291_08080.
* L-Glutamate <=> D-Glutamate (R00260, EC 5.1.1.3). Catalysed by glutamate racemase: CSSP291_17555.
* L-Serine <=> D-Serine (R00589, EC 5.1.1.10). Catalysed by amino-acid racemase: CSSP291_02395.
* L-Ornithine <=> D-Ornithine (R00672, EC 5.1.1.10). Catalysed by amino-acid racemase: CSSP291_02395.
* D-Phenylalanine => Phenylpyruvate. D-Phenylalanine + H2O + Quinone <=> Phenylpyruvate + Ammonia + Hydroquinone (R01374, EC 1.4.5.1). Catalysed by D-amino-acid dehydrogenase: CSSP291_07165.
* L-Cysteine <=> D-Cysteine (R00903, EC 5.1.1.10). Catalysed by amino-acid racemase: CSSP291_02395.
* D-Cysteine => Pyruvate. D-Cysteine + H2O <=> Hydrogen sulfide + Ammonia + Pyruvate (R01874, EC 4.4.1.15). Catalysed by D-cysteine desulfhydrase: CSSP291_06410.
* LL-2,6-Diaminoheptanedioate <=> meso-2,6-Diaminoheptanedioate (R02735, EC 5.1.1.7). Catalysed by diaminopimelate epimerase: dapF (CSSP291_17365).
* meso-2,6-Diaminoheptanedioate => L-Lysine. meso-2,6-Diaminoheptanedioate <=> L-Lysine + CO2 (R00451, EC 4.1.1.20). Catalysed by diaminopimelate decarboxylase: CSSP291_02405.
* L-Lysine <=> D-Lysine (R00460, EC 5.1.1.10). Catalysed by amino-acid racemase: CSSP291_02395.
